PHOSPHATIDYLINOSITOL PHOSPHATE METABOLISM in an organism or community that the file does not name
Subsystem of Reduced_model_CF_ZeLa_P4_Bio146 (LewisLabUCSD/iCHO3K), a genome-scale metabolic model of an organism or community that the file does not name. It holds 17 reactions and 23 genes.

1. H2 phosphoethanolaminyl transferase, endoplasmic reticulum
   phosphatidylethanolamine + mannosyl-glucosaminyl-acylphosphatidylinositiol (h2) -> Diacylglycerol + phosphoethanolaminyl-mannosyl-glucosylaminyl-acylphosphatidylinositol (h5)  (endoplasmic reticulum)
   Genes: Pign

2. H4 phosphoethanolaminyl transferase, endoplasmic reticulum
   phosphatidylethanolamine + trimannosyl-glucosaminyl-acylphosphatidylinositol (h4) -> Diacylglycerol + (dimannosyl),(phosphoethanolaminyl)-mannosyl-glucosylaminyl-acylphosphatidylinositol (h6)  (endoplasmic reticulum)
   Genes: Pign

3. H6 phosphoethanolaminyl transferase, endoplasmic reticulum
   phosphatidylethanolamine + (dimannosyl),(phosphoethanolaminyl)-mannosyl-glucosylaminyl-acylphosphatidylinositol (h6) -> Diacylglycerol + (phosphoethanolaminyl-dimannosyl),(phosphoethanolaminyl)-mannosyl-glucosaminyl-acylphosphatidylinositol (h7)  (endoplasmic reticulum)
   Genes: Pigo and Pigf

4. M4B transamidase, endoplasmic reticulum
   ({[(mannosyl),(phosphoethanolaminyl)]-dimannosyl},{phosphoethanolaminyl})-mannosyl-glucosaminyl-acylphosphatidylinositol (m4b) + glycophosphatidylinositol (gpi)-anchored protein precursor -> glycophosphatidylinositol (gpi) signal sequence (c-terminal peptide) + ({[(mannosyl),(phosphoethanolaminyl)]-dimannosyl},{phosphoethanolaminyl})-mannosyl-glucosaminyl-acylphosphatidylinositol-protein (m4b)  (endoplasmic reticulum)
   Genes: Pigu and Gpaa1 and Pigk and Pigs and Pigt

5. phosphatidylinositol-3,5-bisphosphate 3-phosphatase
   h2o + 1-phosphatidyl-1d-myo-inositol 3,5-bisphosphate(5-) -> phosphate + 1-phosphatidyl-1d-myo-inositol 5-phosphate(3-)  (cytosol)
   Genes: Mtmr3

6. phosphatidylinositol-3-phosphate 3-phosphatase
   h2o + 1-phosphatidyl-1d-myo-inositol 3-phosphate(3-) -> phosphate + 1-phosphatidyl-1d-myo-inositol(1-)  (cytosol)
   Genes: Mtmr3

7. RE2973
   atp c10h12n5o13p3 + 1-phosphatidyl-1d-myo-inositol 5-phosphate(3-) <-> proton + adp c10h12n5o10p2 + 1-phosphatidyl-1d-myo-inositol 3,5-bisphosphate(5-)  (nucleus)
   Genes: Pik3c2a or Pik3c2b or Pik3c2g

8. RE2974, EC 2.7.1.150
   atp c10h12n5o13p3 + 1-phosphatidyl-1d-myo-inositol 3-phosphate(3-) <-> proton + adp c10h12n5o10p2 + 1-phosphatidyl-1d-myo-inositol 3,5-bisphosphate(5-)  (nucleus)

9. 1-Phosphatidylinositol-4-Phosphate 5-Kinase, EC 2.7.1.150
   atp c10h12n5o13p3 + 1-phosphatidyl-1d-myo-inositol(1-) -> proton + adp c10h12n5o10p2 + 1-phosphatidyl-1d-myo-inositol 5-phosphate(3-)  (Golgi apparatus)
   Genes: LOC100750926 or Pip5k1a or Pip5kl1 or Pip5k1c

10. RE2972, EC 2.7.1.149
   atp c10h12n5o13p3 + 1-phosphatidyl-1d-myo-inositol 5-phosphate(3-) <-> proton + phosphatidylinositol 4,5-bisphosphate + adp c10h12n5o10p2  (Golgi apparatus)
   Genes: Pi4ka or Pi4kb

11. RE1441, EC 2.7.1.150
   atp c10h12n5o13p3 + 1-phosphatidyl-1d-myo-inositol(1-) -> proton + adp c10h12n5o10p2 + 1-phosphatidyl-1d-myo-inositol 5-phosphate(3-)  (endoplasmic reticulum)
   Genes: Pip4k2a or Pip4k2b or Pip4k2c

12. RE1448
   h2o + 1-phosphatidyl-1d-myo-inositol 5-phosphate(3-) -> phosphate + 1-phosphatidyl-1d-myo-inositol(1-)  (endoplasmic reticulum)
   Genes: LOC100753123

13. RE2972, EC 2.7.1.149
   atp c10h12n5o13p3 + 1-phosphatidyl-1d-myo-inositol 5-phosphate(3-) <-> proton + adp c10h12n5o10p2 + phosphatidylinositol 4,5-bisphosphate  (endoplasmic reticulum)
   Genes: Pip4k2a or Pip4k2b or Pip4k2c

14. RE1447, EC 3.1.3.66, 3.1.3.78
   h2o + phosphatidylinositol 4,5-bisphosphate <-> phosphate + 1-phosphatidyl-1d-myo-inositol 5-phosphate(3-)  (mitochondrion)
   Genes: Oxsm

15. RE2972, EC 2.7.1.149
   atp c10h12n5o13p3 + 1-phosphatidyl-1d-myo-inositol 5-phosphate(3-) -> proton + adp c10h12n5o10p2 + phosphatidylinositol 4,5-bisphosphate  (mitochondrion)
   Genes: Pi4ka or Pi4kb

16. RE1957
   atp c10h12n5o13p3 + 1-phosphatidyl-1d-myo-inositol 3,5-bisphosphate(5-) -> proton + adp c10h12n5o10p2 + 1-phosphatidyl-1d-myo-inositol 3,4,5-trisphosphate(7-)  (endoplasmic reticulum)
   Genes: Pip4k2a or Pip4k2b or Pip4k2c

17. RE3268
   h2o + 1-phosphatidyl-1d-myo-inositol 3,4,5-trisphosphate(7-) <-> phosphate + 1-phosphatidyl-1d-myo-inositol 3,5-bisphosphate(5-)  (endoplasmic reticulum)
   Genes: LOC100753123